SRR9220488.asm1 (Gibbons-Lab/2021_microbiome_course_data): Reactions with no subsystem
Organism: an organism or community that the file does not name
58 reactions and 53 genes.

- Nicotinamide adenine dinucleotide - reduced + Phenylacetaldehyde ⇌ Nicotinamide adenine dinucleotide + Phenylethyl alcohol in the cytosol. Aryl alcohol dehydrogenase, encoded by k141_117_3.
- Decanoyl-CoA (n-C10:0CoA) + Nicotinamide adenine dinucleotide → Trans-Dec-2-enoyl-CoA + H+ + Nicotinamide adenine dinucleotide - reduced in the cytosol. Acyl-CoA dehydrogenase (decanoyl-CoA) (EC 1.3.99.3), encoded by k141_241_118.
- Dodecanoyl-CoA (n-C12:0CoA) + Nicotinamide adenine dinucleotide → Trans-Dodec-2-enoyl-CoA + H+ + Nicotinamide adenine dinucleotide - reduced in the cytosol. Acyl-CoA dehydrogenase (dodecanoyl-CoA), encoded by k141_241_118.
- Citrate ⇌ Cis-Aconitate + H2O in the cytosol. Aconitase I, encoded by k141_120_23.
- Cis-Aconitate + H2O ⇌ Isocitrate in the cytosol. Aconitase II, encoded by k141_120_23.
- 3'-Phosphoadenylylselenate + Reduced thioredoxin → 2 H+ + Adenosine 3',5'-bisphosphate + Selenite + Oxidized thioredoxin in the cytosol. Phosphoadenylyl selenate reductase  thioredoxin, encoded by k141_322_17 or k141_413_41 or k141_707_2.
- 5-amino-1-(5-phospho-D-ribosyl)imidazole + ATP + CO2 + H2O → 5-Carboxyamino-1-(5-phospho-D-ribosyl)imidazole + ADP + 2 H+ + Phosphate in the cytosol. Phosphoribosylaminoimidazole carboxylase, encoded by k141_408_50.
- 5-Carboxyamino-1-(5-phospho-D-ribosyl)imidazole → 5-amino-1-(5-phospho-D-ribosyl)imidazole-4-carboxylate in the cytosol. Phosphoribosylaminoimidazole carboxymutase, encoded by k141_408_49.
- Ethanol + Pyrroloquinoline-quinone → Acetaldehyde + Reduced pyrroloquinoline-quinone in the periplasm. Alcohol dehydrogenase  forward rxn  ethanol   acetaldehyde, encoded by k141_628_7.
- Chorismate + Ammonia → Anthranilate + H2O + Pyruvate in the cytosol. Anthranilate synthase (NH3), encoded by k141_230_23 and k141_554_88.
- 2 H+ + Pyruvate + Thiamine diphosphate → 2-(alpha-Hydroxyethyl)thiamine diphosphate + CO2 in the cytosol. Pyruvate acetaldehydetransferase (decarboxylating), encoded by k141_120_60 and k141_322_5 and k141_406_109.
- 2-(alpha-Hydroxyethyl)thiamine diphosphate + 2-Oxobutanoate → (S)-2-Aceto-2-hydroxybutanoate + H+ + Thiamine diphosphate in the cytosol. 2-aceto-2-hydroxybutanoate synthase, encoded by k141_120_60 and k141_322_5 and k141_406_109.
- 2-(alpha-Hydroxyethyl)thiamine diphosphate ⇌ Acetaldehyde + Thiamine diphosphate in the cytosol. PDC, no gene assigned.
- 0.000223 10-Formyltetrahydrofolate + 0.513689 L-Alanine + 0.000223 S-Adenosyl-L-methionine + 0.295792 L-Arginine + 0.241055 L-Asparagine + 0.241055 L-Aspartate + 54.1248 ATP + 0.005205 Calcium + 0.005205 Chloride + 0.000576 Coenzyme A + 0.0001 Co2+ + 0.133508 CTP + 0.000709 Copper + 0.09158 L-Cysteine + 0.026166 DATP + 0.027017 DCTP + 0.027017 DGTP + 0.026166 DTTP + 0.000223 Flavin adenine dinucleotide oxidized + 0.006715 Fe2+ + 0.007808 Iron (Fe3+) + 0.26316 L-Glutamine + 0.26316 L-Glutamate + 0.612638 Glycine + 0.215096 GTP + 48.6015 H2O + 0.094738 L-Histidine + 0.290529 L-Isoleucine + 0.195193 Potassium + 0.450531 L-Leucine + 0.343161 L-Lysine + 0.153686 L-Methionine + 0.008675 Magnesium + 0.000223 5,10-Methylenetetrahydrofolate + 0.000691 Manganese + 0.0001 Menaquinol 8 + 0.001831 Nicotinamide adenine dinucleotide + 0.000447 Nicotinamide adenine dinucleotide phosphate + 0.185265 L-Phenylalanine + 0.221055 L-Proline + 0.000223 Pyridoxal 5'-phosphate + 0.000223 Riboflavin C17H20N4O6 + 0.215792 L-Serine + 0.004338 Sulfate + 0.000223 5,6,7,8-Tetrahydrofolate + 0.000223 Thiamine diphosphate + 0.253687 L-Threonine + 0.056843 L-Tryptophan + 0.137896 L-Tyrosine + 0.1 Undecaprenyl-diphospho-N-acetylmuramoyl-(N-acetylglucosamine)-L-ala-D-glu-meso-2,6-diaminopimeloyl-D-ala-D-ala + 0.144104 UTP + 0.423162 L-Valine + 0.000341 Zinc → 53.95 ADP + 53.95 H+ + 53.9457 Phosphate + 0.773903 Diphosphate in the cytosol. Biomass reaction, no gene assigned.
- 2-(alpha-Hydroxyethyl)thiamine diphosphate + Pyruvate → (S)-2-Acetolactate + H+ + Thiamine diphosphate in the cytosol. Acetolactate synthase, encoded by k141_120_60 and k141_322_5 and k141_406_109.
- 2 H+ + Nicotinamide adenine dinucleotide - reduced + Ammonia + Pyruvate → L-Alanine + H2O + Nicotinamide adenine dinucleotide in the cytosol. L-alanine dehydrogenase, encoded by k141_504_11.
- L-Asparagine + H2O → L-Aspartate + H+ + Ammonia in the cytosol. L-asparaginase, encoded by k141_393_150.
- L-Aspartate + H2O + O2 → Hydrogen peroxide + H+ + Ammonia + Oxaloacetate in the cytosol. L-aspartate oxidase (deaminating; oxaloacetate), encoded by k141_413_33.
- 2 Hydrogen peroxide → 2 H2O + O2 in the periplasm. Catalase  periplasm, encoded by k141_554_166.
- ATP + CO2 + Ammonia → ADP + Carbamoyl phosphate + H+ in the cytosol. Carbamate kinase, encoded by k141_707_24.
- ATP + Ammonia + UTP → ADP + CTP + H+ + Phosphate in the cytosol. CTP synthase (NH3), encoded by k141_86_124.
- Cyanate + 2 H+ + Bicarbonate → 2 CO2 + Ammonia in the cytosol. Cyanate aminohydrolase, encoded by k141_241_29.
- Dihydromonapterin + H+ + Nicotinamide adenine dinucleotide - reduced → Nicotinamide adenine dinucleotide + Tetrahydromonapterin in the cytosol. Dihydromonapterin reductase, encoded by k141_591_104.
- 2 5 Diamino 6 hydroxy 4 5 phosphoribosylamino pyrimidine + H2O → 5-Amino-6-(5'-phosphoribosylamino)uracil + Ammonia in the cytosol. Diaminohydroxyphosphoribosylaminopyrimidine deaminase, encoded by k141_573_26.
- N2-Formyl-N1-(5-phospho-D-ribosyl)glycinamide + 2 H+ + 5,6,7,8-Tetrahydrofolate → N1-(5-Phospho-D-ribosyl)glycinamide + H2O + 5,10-Methenyltetrahydrofolate in the cytosol. FGFT, encoded by k141_406_221 or k141_554_49.
- Flavodoxin (oxidized) - obsolete + H+ + Nicotinamide adenine dinucleotide phosphate - reduced → Flavodoxin (reduced) - obsolete + Nicotinamide adenine dinucleotide phosphate in the cytosol. Flavodoxin reductase (NADPH) (EC 1.19.1.1), encoded by (k141_231_76 and k141_291_59) or (k141_231_76 and k141_591_14).
- D-Galactose ⇌ Alpha D galactose in the cytosol. Aldose 1 epimerase, encoded by k141_105_29.
- Alpha D galactose + ATP → ADP + Alpha-D-Galactose 1-phosphate + H+ in the cytosol. Galactokinase, encoded by k141_393_225.
- H+ + Bicarbonate ⇌ Carbonic acid in the cytosol. Carboxylic acid dissociation, spontaneous (no gene).
- L-Histidinol + Nicotinamide adenine dinucleotide → 2 H+ + L-Histidinal + Nicotinamide adenine dinucleotide - reduced in the cytosol. Histidinol dehydrogenase, encoded by k141_516_8.
- H2O + L-Histidinal + Nicotinamide adenine dinucleotide → H+ + L-Histidine + Nicotinamide adenine dinucleotide - reduced in the cytosol. Histidinal dehydrogenase, encoded by k141_516_8.
- H2O + 4 Porphobilinogen → 4 H+ + Hydroxymethylbilane + 4 Ammonia in the cytosol. Hydroxymethylbilane synthase, encoded by k141_322_38.
- H+ + L-Malate → CO2 + L-Lactate in the cytosol. Malolactic enzyme, encoded by k141_117_4.
- 2-C-methyl-D-erythritol 2,4-cyclodiphosphate + 2 Reduced ferredoxin + H+ → 2 Oxidized ferredoxin + 1-hydroxy-2-methyl-2-(E)-butenyl 4-diphosphate + H2O in the cytosol. 2C-methyl-D-erythritol 2,4 cyclodiphosphate dehydratase (FRDX), encoded by k141_76_16.
- Hydrogen peroxide + H+ + Nicotinamide adenine dinucleotide - reduced → 2 H2O + Nicotinamide adenine dinucleotide in the cytosol. NADH peroxidase (EC 1.11.1.1), encoded by k141_254_4 or (k141_591_73 and k141_591_74).
- H+ + Nicotinamide adenine dinucleotide - reduced + O2 → Hydrogen peroxide + Nicotinamide adenine dinucleotide in the cytosol. NADH oxidase (EC 1.6.3.1, 1.6.3.3), encoded by k141_254_4 or k141_591_73.
- H2O + Phosphonate → Hydrogen + Phosphate in the periplasm. Phosphonate hydrogenase (periplasm), encoded by k141_552_10.
- Farnesyl diphosphate + 4 Isopentenyl diphosphate → All-trans-Heptaprenyl diphosphate + 4 Diphosphate in the cytosol. Prenyl transferase, encoded by k141_378_77.
- L-Threonine → 2-Oxobutanoate + H+ + Ammonia in the cytosol. L-threonine deaminase, encoded by k141_322_9.
- GTP + Thymidine → DTMP + GDP + H+ in the cytosol. Thymidine kinase GTPThymidine, encoded by k141_615_37.
- C'-(3-Indolyl)-glycerol 3-phosphate → Glyceraldehyde 3-phosphate + Indole in the cytosol. Tryptophan synthase, encoded by k141_213_23 and k141_615_14.
- Indole + L-Serine ⇌ H2O + L-Tryptophan in the cytosol. Tryptophan synthase, encoded by k141_213_23 and k141_615_14.
- Indolepyruvate + L-Phenylalanine ⇌ Phenylpyruvate + L-Tryptophan in the cytosol. Aromatic amino acid aminotransferase phenylalanine, encoded by k141_374_4.
- 4-Methyl-2-oxopentanoate + L-Phenylalanine ⇌ L-Leucine + Phenylpyruvate in the cytosol. Aromatic amino acid aminotransferase phenylalanine, encoded by k141_374_4.
- 4-Methyl-2-oxopentanoate + L-Tryptophan ⇌ Indolepyruvate + L-Leucine in the cytosol. Aromatic amino acid aminotransferase tryptophan, encoded by k141_374_4.
- (S)-3-Methyl-2-oxopentanoate + L-Tryptophan ⇌ L-Isoleucine + Indolepyruvate in the cytosol. Aromatic amino acid aminotransferase tryptophan, encoded by k141_374_4.
- (S)-3-Methyl-2-oxopentanoate + L-Phenylalanine ⇌ L-Isoleucine + Phenylpyruvate in the cytosol. Aromatic amino acid aminotransferase phenylalanine, encoded by k141_374_4.
- (S)-3-Methyl-2-oxopentanoate + L-Tyrosine ⇌ 3-(4-Hydroxyphenyl)pyruvate + L-Isoleucine in the cytosol. Aromatic amino acid aminotransferase tyrosine, encoded by k141_374_4.
- 4-Methyl-2-oxopentanoate + L-Tyrosine ⇌ 3-(4-Hydroxyphenyl)pyruvate + L-Leucine in the cytosol. Aromatic amino acid aminotransferase tyrosine, encoded by k141_374_4.
- Phenylpyruvate + L-Tyrosine ⇌ 3-(4-Hydroxyphenyl)pyruvate + L-Phenylalanine in the cytosol. Aromatic amino acid aminotransferase tyrosine, encoded by k141_374_4.
- Indolepyruvate + L-Tyrosine ⇌ 3-(4-Hydroxyphenyl)pyruvate + L-Tryptophan in the cytosol. Aromatic amino acid aminotransferase tyrosine, encoded by k141_374_4.
- 3'-Phosphoadenylylselenate + Glutaredoxin (reduced) → Glutaredoxin (oxidized) + 2 H+ + Adenosine 3',5'-bisphosphate + Selenite in the cytosol. Phosphoadenylyl selenate reductase  glutaredoxin, encoded by k141_559_51.
- Glutaredoxin (oxidized) + 2 Reduced glutathione → Glutaredoxin (reduced) + Oxidized glutathione in the cytosol. Glutaredoxin reductase (EC 1.8.4.2), encoded by k141_381_61 or k141_393_83 or k141_559_51 or k141_654_91.
- ATP + L-Glutamate + Ammonia → ADP + L-Glutamine + Phosphate in the cytosol. Glutamine synthetase, encoded by k141_231_16 or k141_332_7.
- L-Glutamine + H2O → L-Glutamate + H+ + Ammonia in the cytosol. Glutaminase, encoded by k141_381_162.
- ATP + L-Glutamate + TRNA (Glu) → AMP + L-Glutamyl-tRNA(Glu) + Diphosphate in the cytosol. Glutamyl tRNA synthetase, encoded by k141_406_132.
- Glyoxylate + 2 H+ + Nicotinamide adenine dinucleotide - reduced + Ammonia → Glycine + H2O + Nicotinamide adenine dinucleotide in the cytosol. Glycine oxidoreductase (NADH), encoded by k141_504_11.
- Glycine + H2O + O2 → Glyoxylate + Hydrogen peroxide + H+ + Ammonia in the cytosol. Glycine oxidase, encoded by k141_302_17.

Genes: k141_117_3, k141_120_60, k141_322_5, k141_406_109, k141_241_118, k141_120_23, k141_322_17, k141_413_41, k141_707_2, k141_559_51, k141_408_50, k141_408_49, k141_504_11, k141_628_7, k141_230_23, k141_554_88, k141_393_150, k141_413_33, k141_554_166, k141_707_24, k141_86_124, k141_241_29, k141_591_104, k141_573_26, k141_406_221, k141_554_49, k141_231_76, k141_291_59, k141_591_14, k141_393_225, k141_105_29, k141_231_16, k141_332_7, k141_381_162, k141_406_132, k141_302_17, k141_381_61, k141_393_83, k141_654_91, k141_516_8, k141_322_38, k141_117_4, k141_76_16, k141_254_4, k141_591_73, k141_591_74, k141_552_10, k141_378_77, k141_322_9, k141_615_37, k141_213_23, k141_615_14, k141_374_4